One subsystem of Lactobacillus brevis strain Q (Tjmoutinho/Lactobacillus), a genome-scale metabolic model of Levilactobacillus brevis: 14 reactions and 14 genes.
The model file names no subsystems; reactions are grouped by the subsystem or pathway that their identifiers have in BiGG, VMH, KEGG or MetaCyc, so a group may be only a fragment of its pathway.

- CDPparatose ⇌ CDPtyvelose in the cytosol. CDP-3,6-dideoxy-D-glucose 2-epimerase (EC 5.1.3.10), encoded by 1580_._134_._peg_._376.
- N-Acetyl-D-glucosamine 6-phosphate ⇌ N-Acetyl-D-glucosamine1-phosphate in the cytosol. N-Acetyl-D-glucosamine 1-phosphate 1,6-phosphomutase (EC 5.4.2.3), encoded by 1580_._134_._peg_._1208 or 1580_._134_._peg_._2604.
- UTP + N-Acetyl-D-glucosamine1-phosphate ⇌ PPi + UDP-N-acetylglucosamine in the cytosol. UTP:N-acetyl-alpha-D-glucosamine-1-phosphate uridylyltransferase (EC 2.7.7.23), encoded by 1580_._134_._peg_._1535 and 1580_._134_._peg_._1535.
- H2O + UDP-N-acetylglucosamine → UDP + N-Acetyl-D-mannosamine in the cytosol. UDP-N-acetyl-D-glucosamine 2-epimerase (EC 3.2.1.183, 5.1.3.14), encoded by 1580_._134_._peg_._376.
- UDP-N-acetylglucosamine ⇌ UDP-N-acetyl-D-galactosamine in the cytosol. UDP-N-acetyl-D-glucosamine 4-epimerase (EC 5.1.3.2, 5.1.3.7), encoded by 1580_._134_._peg_._10.
- UDP-N-acetylglucosamine ⇌ UDP-N-acetyl-D-mannosamine in the cytosol. UDP-N-acetyl-D-glucosamine 2-epimerase (EC 5.1.3.14), encoded by 1580_._134_._peg_._376.
- UDP-N-acetylglucosamine + Phosphoenolpyruvate ⇌ Phosphate + UDP-N-acetylglucosamine enolpyruvate in the cytosol. Phosphoenolpyruvate:UDP-N-acetyl-D-glucosamine 1-carboxyvinyl-transferase (EC 2.5.1.7), encoded by 1580_._134_._peg_._1783 or 1580_._134_._peg_._2853.
- NADP + UDP-MurNAc ⇌ NADPH + H+ + UDP-N-acetylglucosamine enolpyruvate in the cytosol. UDP-N-acetylmuramate:NADP+ oxidoreductase (EC 1.1.1.158, 1.3.1.98), encoded by 1580_._134_._peg_._2549.
- H2O + N-Acetyl-D-glucosamine 6-phosphate ⇌ Acetate + D-Glucosamine phosphate in the cytosol. N-Acetyl-D-glucosamine-6-phosphate amidohydrolase (EC 3.5.1.25), encoded by 1580_._134_._peg_._933.
- H2O + D-Glucosamine phosphate → NH3 + D-fructose-6-phosphate in the cytosol. D-glucosamine-6-phosphate aminohydrolase (ketol isomerizing) (EC 3.5.99.6), encoded by 1580_._134_._peg_._2558.
- D-Glucosamine1-phosphate ⇌ D-Glucosamine phosphate in the cytosol. D-Glucosamine 1-phosphate 1,6-phosphomutase (EC 5.4.2.10), encoded by 1580_._134_._peg_._2554.
- UDP-glucose ⇌ H2O + UDP-4-oxo-6-deoxy-D-glucose in the cytosol. UDP-glucose 4,6-hydro-lyase (UDP-4-dehydro-6-deoxy-D-glucose-forming) (EC 4.2.1.76), encoded by 1580_._134_._peg_._1051 or 1580_._134_._peg_._2689.
- Acetyl-CoA + D-Glucosamine1-phosphate → CoA + H+ + N-Acetyl-D-glucosamine1-phosphate in the cytosol. Acetyl-CoA:D-glucosamine-1-phosphate N-acetyltransferase (EC 2.3.1.157), encoded by 1580_._134_._peg_._1535 and 1580_._134_._peg_._1535.
- ATP + D-Galacturonate ⇌ ADP + H+ + D-Galacturonate 1-phosphate in the cytosol. ATP:D-galacturonate 1-phosphotransferase (EC 2.7.1.44), encoded by 1580_._134_._peg_._1647.

Subsystem: Amino sugar and nucleotide sugar metabolism